SRR9205872.asm1 (Gibbons-Lab/2021_microbiome_course_data): Xylan Metabolism
Organism: an organism or community that the file does not name
5 reactions and 4 genes.
The model file names no subsystems; reactions are grouped by the subsystem or pathway that their identifiers have in BiGG, VMH, KEGG or MetaCyc, so a group may be only a fragment of its pathway.

1. Alpha-glucuronidase, de-branching xylan
   H2O + Xylan (4 backbone units, 1 glcur side chain) <=> D-Glucuronate + Xylotetraose  (cytosol)
   Genes: k141_982_120

2. Exo-xylosidase
   3 H2O + Xylotetraose <=> 4 D-Xylose  (cytosol)
   Genes: k141_1517_31 or k141_982_60

3. Exo-xylosidase
   2 H2O + Xylotriose <=> 3 D-Xylose  (cytosol)
   Genes: k141_1517_31 or k141_982_60

4. Exo-xylosidase
   H2O + Xylobiose <=> 2 D-Xylose  (cytosol)
   Genes: k141_1517_31 or k141_982_60

5. Xylanase (endo-acting) (extracellular)
   H2O + Xylan (8 backbone units, 2 glcur side chain) => 2 Xylan (4 backbone units, 1 glcur side chain)  (extracellular space)
   Genes: k141_982_118